One subsystem of Model Exported from COBRA Toolbox (emilpaulitz/PCM), a genome-scale metabolic model of Arabidopsis thaliana: 12 reactions and 3 genes.

1. long chain fatty acyl-CoA synthetase, EC 6.2.1.3
   Adenosine 5-triphosphate [chloroplast] + [FA0101] FA 16:0 [outerChloroplastEnvelopeMembrane] + CoA [chloroplast] + 17.6333 prot_Q9CAP8 [chloroplast] → Adenosine 5-monophosphate [chloroplast] + Diphosphate, Pyrophosphate [chloroplast] + [FA0705] CoA 16:0 [Palmitoyl-CoA] [outerChloroplastEnvelopeMembrane]
   Genes: LACS9

2. long chain fatty acyl-CoA synthetase, EC 6.2.1.3
   Adenosine 5-triphosphate [chloroplast] + [FA0101] FA 16:0 [outerChloroplastEnvelopeMembrane] + CoA [chloroplast] + 18.135 prot_Q9SJD4 [chloroplast] → Adenosine 5-monophosphate [chloroplast] + Diphosphate, Pyrophosphate [chloroplast] + [FA0705] CoA 16:0 [Palmitoyl-CoA] [outerChloroplastEnvelopeMembrane]
   Genes: LACS8

3. long chain fatty acyl-CoA synthetase, EC 6.2.1.3
   Adenosine 5-triphosphate [chloroplast] + [FA0101] FA 16:0 [outerChloroplastEnvelopeMembrane] + CoA [chloroplast] + 18.7843 prot_Q9LK39 [chloroplast] → Adenosine 5-monophosphate [chloroplast] + Diphosphate, Pyrophosphate [chloroplast] + [FA0705] CoA 16:0 [Palmitoyl-CoA] [outerChloroplastEnvelopeMembrane]
   Genes: AAE16

4. long chain fatty acyl-CoA synthetase, EC 6.2.1.3
   Adenosine 5-triphosphate [chloroplast] + [FA0101] FA 16:1(7Z) [chloroplastMembrane] + CoA [chloroplast] + 17.6333 prot_Q9CAP8 [chloroplast] → Adenosine 5-monophosphate [chloroplast] + Diphosphate, Pyrophosphate [chloroplast] + [FA0705] CoA 16:1(7Z) [cis-hexadec-7-enoyl-CoA] [chloroplastMembrane]
   Genes: LACS9

5. long chain fatty acyl-CoA synthetase, EC 6.2.1.3
   Adenosine 5-triphosphate [chloroplast] + [FA0101] FA 16:1(7Z) [chloroplastMembrane] + CoA [chloroplast] + 18.135 prot_Q9SJD4 [chloroplast] → Adenosine 5-monophosphate [chloroplast] + Diphosphate, Pyrophosphate [chloroplast] + [FA0705] CoA 16:1(7Z) [cis-hexadec-7-enoyl-CoA] [chloroplastMembrane]
   Genes: LACS8

6. long chain fatty acyl-CoA synthetase, EC 6.2.1.3
   Adenosine 5-triphosphate [chloroplast] + [FA0101] FA 16:1(7Z) [chloroplastMembrane] + CoA [chloroplast] + 18.7843 prot_Q9LK39 [chloroplast] → Adenosine 5-monophosphate [chloroplast] + Diphosphate, Pyrophosphate [chloroplast] + [FA0705] CoA 16:1(7Z) [cis-hexadec-7-enoyl-CoA] [chloroplastMembrane]
   Genes: AAE16

7. long chain fatty acyl-CoA synthetase, EC 6.2.1.3
   Adenosine 5-triphosphate [chloroplast] + [FA0101] FA 16:2(7Z,10Z) [chloroplastMembrane] + CoA [chloroplast] + 17.6333 prot_Q9CAP8 [chloroplast] → Adenosine 5-monophosphate [chloroplast] + Diphosphate, Pyrophosphate [chloroplast] + [FA0705] CoA 16:2(7Z,10Z) [(7Z,10Z)-Hexadecadienoyl-CoA] [chloroplastMembrane]
   Genes: LACS9

8. long chain fatty acyl-CoA synthetase, EC 6.2.1.3
   Adenosine 5-triphosphate [chloroplast] + [FA0101] FA 16:2(7Z,10Z) [chloroplastMembrane] + CoA [chloroplast] + 18.135 prot_Q9SJD4 [chloroplast] → Adenosine 5-monophosphate [chloroplast] + Diphosphate, Pyrophosphate [chloroplast] + [FA0705] CoA 16:2(7Z,10Z) [(7Z,10Z)-Hexadecadienoyl-CoA] [chloroplastMembrane]
   Genes: LACS8

9. long chain fatty acyl-CoA synthetase, EC 6.2.1.3
   Adenosine 5-triphosphate [chloroplast] + [FA0101] FA 16:2(7Z,10Z) [chloroplastMembrane] + CoA [chloroplast] + 18.7843 prot_Q9LK39 [chloroplast] → Adenosine 5-monophosphate [chloroplast] + Diphosphate, Pyrophosphate [chloroplast] + [FA0705] CoA 16:2(7Z,10Z) [(7Z,10Z)-Hexadecadienoyl-CoA] [chloroplastMembrane]
   Genes: AAE16

10. long chain fatty acyl-CoA synthetase, EC 6.2.1.3
   Adenosine 5-triphosphate [chloroplast] + [FA0101] FA 16:3(7Z,10Z,13Z) [chloroplastMembrane] + CoA [chloroplast] + 17.6333 prot_Q9CAP8 [chloroplast] → Adenosine 5-monophosphate [chloroplast] + Diphosphate, Pyrophosphate [chloroplast] + [FA0705] CoA 16:3(7Z,10Z,13Z) [(7Z,10Z,13Z)-Hexadecatrienoyl-CoA] [chloroplastMembrane]
   Genes: LACS9

11. long chain fatty acyl-CoA synthetase, EC 6.2.1.3
   Adenosine 5-triphosphate [chloroplast] + [FA0101] FA 16:3(7Z,10Z,13Z) [chloroplastMembrane] + CoA [chloroplast] + 18.135 prot_Q9SJD4 [chloroplast] → Adenosine 5-monophosphate [chloroplast] + Diphosphate, Pyrophosphate [chloroplast] + [FA0705] CoA 16:3(7Z,10Z,13Z) [(7Z,10Z,13Z)-Hexadecatrienoyl-CoA] [chloroplastMembrane]
   Genes: LACS8

12. long chain fatty acyl-CoA synthetase, EC 6.2.1.3
   Adenosine 5-triphosphate [chloroplast] + [FA0101] FA 16:3(7Z,10Z,13Z) [chloroplastMembrane] + CoA [chloroplast] + 18.7843 prot_Q9LK39 [chloroplast] → Adenosine 5-monophosphate [chloroplast] + Diphosphate, Pyrophosphate [chloroplast] + [FA0705] CoA 16:3(7Z,10Z,13Z) [(7Z,10Z,13Z)-Hexadecatrienoyl-CoA] [chloroplastMembrane]
   Genes: AAE16

Subsystem: MetaCyc:palmitate biosynthesis III